# Ribosome - Rhodococcus erythropolis PR4
KEGG pathway rer03010
Organism: Rhodococcus erythropolis PR4 (Prokaryotes > Bacteria > Actinomycetota > Rhodococcus)
Projected from a reference pathway through KEGG orthologs, so not all of it need apply to this organism.
Class: Genetic Information Processing > Translation

Genes:
RER_r0010: 16S ribosomal RNA [K01977]
RER_r0040: 16S ribosomal RNA [K01977]
RER_r0090: 16S ribosomal RNA [K01977]
RER_r0120: 16S ribosomal RNA [K01977]
RER_r0150: 16S ribosomal RNA [K01977]
RER_r0020: 23S ribosomal RNA [K01980]
RER_r0050: 23S ribosomal RNA [K01980]
RER_r0080: 23S ribosomal RNA [K01980]
RER_r0110: 23S ribosomal RNA [K01980]
RER_r0140: 23S ribosomal RNA [K01980]
RER_r0030: 5S ribosomal RNA [K01985]
RER_r0060: 5S ribosomal RNA [K01985]
RER_r0070: 5S ribosomal RNA [K01985]
RER_r0100: 5S ribosomal RNA [K01985]
RER_r0130: 5S ribosomal RNA [K01985]
rpsA (RER_33120): probable 30S ribosomal protein S1 [K02945]
rpsB (RER_25420): 30S ribosomal protein S2 [K02967]
rpsC (RER_18580): 30S ribosomal protein S3 [K02982]
rpsD (RER_18800): 30S ribosomal protein S4 [K02986]
rpsE (RER_18700): 30S ribosomal protein S5 [K02988]
rpsF (RER_58310): 30S ribosomal protein S6 [K02990]
rpsG (RER_17620): 30S ribosomal protein S7 [K02992]
rpsH (RER_18670): 30S ribosomal protein S8 [K02994]
rpsI (RER_19050): 30S ribosomal protein S9 [K02996]
rpsJ (RER_18510): 30S ribosomal protein S10 [K02946]
rpsK (RER_18790): 30S ribosomal protein S11 [K02948]
rpsL (RER_17610): 30S ribosomal protein S12 [K02950]
rpsM (RER_18780): 30S ribosomal protein S13 [K02952]
rpsZ (RER_18650): 30S ribosomal protein S14 type Z [K02954]
rpsN (RER_44050): 30S ribosomal protein S14 [K02954]
rpsO (RER_26430): 30S ribosomal protein S15 [K02956]
rpsP (RER_24440): probable 30S ribosomal protein S16 [K02959]
rpsQ (RER_18610): 30S ribosomal protein S17 [K02961]
rpsR (RER_44060): 30S ribosomal protein S18 [K02963]
rpsR (RER_58290): probable 30S ribosomal protein S18 [K02963]
rpsS (RER_18560): 30S ribosomal protein S19 [K02965]
rpsT (RER_37670): 30S ribosomal protein S20 [K02968]
rplA (RER_17180): 50S ribosomal protein L1 [K02863]
rplB (RER_18550): 50S ribosomal protein L2 [K02886]
rplC (RER_18520): 50S ribosomal protein L3 [K02906]
rplD (RER_18530): 50S ribosomal protein L4 [K02926]
rplE (RER_18640): 50S ribosomal protein L5 [K02931]
rplF (RER_18680): 50S ribosomal protein L6 [K02933]
rplI (RER_58280): 50S ribosomal protein L9 [K02939]
rplJ (RER_17200): 50S ribosomal protein L10 [K02864]
rplK (RER_17170): 50S ribosomal protein L11 [K02867]
rplL (RER_17210): 50S ribosomal protein L7/L12 [K02935]
rplM (RER_19040): 50S ribosomal protein L13 [K02871]
rplN (RER_18620): 50S ribosomal protein L14 [K02874]
rplO (RER_18720): 50S ribosomal protein L15 [K02876]
rplP (RER_18590): 50S ribosomal protein L16 [K02878]
rplQ (RER_18820): 50S ribosomal protein L17 [K02879]
rplR (RER_18690): 50S ribosomal protein L18 [K02881]
rplS (RER_24570): 50S ribosomal protein L19 [K02884]
rplT (RER_32930): 50S ribosomal protein L20 [K02887]
rplU (RER_37940): 50S ribosomal protein L21 [K02888]
rplV (RER_18570): 50S ribosomal protein L22 [K02890]
rplW (RER_18540): 50S ribosomal protein L23 [K02892]
rplX (RER_18630): 50S ribosomal protein L24 [K02895]
rplY (RER_43250): probable 50S ribosomal protein L25 [K02897]
rpmA (RER_37930): 50S ribosomal protein L27 [K02899]
rpmB (RER_24220): probable 50S ribosomal protein L28 [K02902]
rpmB (RER_44030): 50S ribosomal protein L28 [K02902]
rpmC (RER_18600): 50S ribosomal protein L29 [K02904]
rpmD (RER_18710): 50S ribosomal protein L30 [K02907]
rpmE (RER_39180): 50S ribosomal protein L31 [K02909]
rpmE2 (RER_44010): probable 50S ribosomal protein L31 type B [K02909]
rpmF (RER_24300): 50S ribosomal protein L32 [K02911]
rpmF (RER_44000): putative 50S ribosomal protein L32 [K02911]
rpmG (RER_17120): 50S ribosomal protein L33 [K02913]
rpmG (RER_44040): 50S ribosomal protein L33 [K02913]
rpmH (RER_60340): 50S ribosomal protein L34 [K02914]
rpmI (RER_32940): 50S ribosomal protein L35 [K02916]
rpmJ (RER_18770): 50S ribosomal protein L36 [K02919]
